ModelinRefCondition_hgbam_c (bgoli/cbmpy-dev): Tyrosine, Tryptophan, and Phenylalanine Metabolism
Organism: an organism or community that the file does not name
19 reactions.
The model file names no subsystems; reactions are grouped by the subsystem or pathway that their identifiers have in BiGG, VMH, KEGG or MetaCyc, so a group may be only a fragment of its pathway.

reaction | equation | compartment | EC | gene rule | PMID
tyrosine transaminase | 2-Oxoglutarate + L-Tyrosine ⇌ 3-(4-Hydroxyphenyl)pyruvate + L-Glutamate | cytosol | 2.6.1.1, 2.6.1.5, 2.6.1.57 | - | -
phenylalanine transaminase | 2-Oxoglutarate + L-Phenylalanine ⇌ L-Glutamate + Phenylpyruvate | cytosol | 2.6.1.1, 2.6.1.5, 2.6.1.57 | - | -
shikimate kinase | ATP + Shikimate → ADP + H+ + Shikimate 5-phosphate | cytosol | 2.7.1.71 | - | -
chorismate synthase | 5-O-(1-Carboxyvinyl)-3-phosphoshikimate → Phosphate + chorismate | cytosol | 4.2.3.5 | - | -
anthranilate synthase | L-Glutamine + chorismate → H+ + L-Glutamate + Pyruvate + Anthranilate | cytosol | 4.1.3.27 | - | -
anthranilate phosphoribosyltransferase | 5-Phospho-alpha-D-ribose 1-diphosphate + Anthranilate → Diphosphate + N-(5-Phospho-D-ribosyl)anthranilate | cytosol | 2.4.2.18 | - | -
phosphoribosylanthranilate isomerase (irreversible) | N-(5-Phospho-D-ribosyl)anthranilate → 1-(2-Carboxyphenylamino)-1-deoxy-D-ribulose 5-phosphate | cytosol | 5.3.1.24 | - | -
indole-3-glycerol-phosphate synthase | H+ + 1-(2-Carboxyphenylamino)-1-deoxy-D-ribulose 5-phosphate → CO2 + H2O + C'-(3-Indolyl)-glycerol 3-phosphate | cytosol | 4.1.1.48 | - | -
Tryptophan synthase (indoleglycerol phosphate) | C'-(3-Indolyl)-glycerol 3-phosphate → Glyceraldehyde 3-phosphate + Indole | cytosol | 4.1.2.8, 4.2.1.20 | - | -
Tryptophan synthase (indole) | Indole + L-Serine ⇌ L-Tryptophan + H2O | cytosol | 4.2.1.122, 4.2.1.20 | - | -
tryptophan synthase (indoleglycerol phosphate) | L-Serine + C'-(3-Indolyl)-glycerol 3-phosphate → H2O + Glyceraldehyde 3-phosphate + L-Tryptophan | cytosol | 4.2.1.20 | - | -
chorismate mutase | chorismate → Prephenate | cytosol | 5.4.99.5 | - | -
prephenate dehydratase | H+ + Prephenate → CO2 + H2O + Phenylpyruvate | cytosol | 4.2.1.51, 4.2.1.91 | - | -
prephenate dehydrogenase | Nicotinamide adenine dinucleotide + Prephenate → Nicotinamide adenine dinucleotide - reduced + 3-(4-Hydroxyphenyl)pyruvate + CO2 | cytosol | 1.3.1.12 | - | -
amidase | H2O + Indole-3-acetamide → Ammonium + Indole-3-acetate | cytosol | 3.5.1.4 | - | -
amidase | H2O + 2-Phenylacetamide → Ammonium + Phenylacetic acid | cytosol | 3.5.1.11, 3.5.1.4 | - | -
3-deoxy-D-arabino-heptulosonate 7-phosphate synthetase | H2O + D-Erythrose 4-phosphate + Phosphoenolpyruvate → Phosphate + 2-Dehydro-3-deoxy-D-arabino-heptonate 7-phosphate | cytosol | 2.5.1.54 | - | -
3-dehydroquinate synthase | 2-Dehydro-3-deoxy-D-arabino-heptonate 7-phosphate → Phosphate + 3-Dehydroquinate | cytosol | 4.2.3.4 | - | -
3-dehydroquinate dehydratase, irreversible | 3-Dehydroquinate → H2O + 3-Dehydroshikimate | cytosol | 4.2.1.10 | - | -